SalbSEED (Salb-GEM): Primary bile acid biosynthesis
Organism: Streptomyces albus J1074
9 reactions and 13 genes.
The model file names no subsystems; reactions are grouped by the subsystem or pathway that their identifiers have in BiGG, VMH, KEGG or MetaCyc, so a group may be only a fragment of its pathway.

1. chenodeoxycholoyltaurine amidohydrolase (rxn02796_c), EC 3.5.1.24, 3.5.1.74
   H2O + Taurochenodeoxycholate <=> Taurine + Chenodiol  (cytosol_0)
   Genes: XNR_0199 or XNR_4567 or XNR_1346 or XNR_4150

2. Taurocholate amidohydrolase (rxn02015_c), EC 3.5.1.24
   H2O + Taurocholate <=> Taurine + Cholate  (cytosol_0)
   Genes: XNR_4150 or XNR_0199 or XNR_1346 or XNR_4567

3. choloyl-CoA hydrolase (rxn05049_c), EC 3.1.2.27
   H2O + Choloyl-CoA <=> CoA + 2 H+ + Cholate  (cytosol_0)
   Genes: XNR_0152 or XNR_0335

4. Glycocholate amidohydrolase (rxn04068_c), EC 3.5.1.24
   H2O + Glycocholate <=> Glycine + Cholate  (cytosol_0)
   Genes: XNR_4150 or XNR_1346 or XNR_4567 or XNR_0199

5. Glycochenodeoxycholate amidohydrolase (rxn02795_c), EC 3.5.1.24
   H2O + Glycochenodeoxycholate <=> Glycine + Chenodiol  (cytosol_0)
   Genes: XNR_4150 or XNR_0199 or XNR_1346 or XNR_4567

6. 3alpha 7alpha 12alpha trihydroxy 5beta cholanoyl CoA propanoyl CoA C acyltransferase c (rxn02639_c), EC 2.3.1.176
   Propionyl-CoA + Choloyl-CoA <=> CoA + 3alpha,7alpha,12alpha-Trihydroxy-5beta-24-oxocholestanoyl-CoA  (cytosol_0)
   Genes: XNR_5781

7. 3alpha 7alpha 12alpha 24 tetrahydroxy 5beta cholestanoyl CoA NAD plus oxidoreductase c (rxn03289_c), EC 1.1.1.35
   NAD + 3alpha,7alpha,12alpha,24-Tetrahydroxy-5beta-cholestanoyl-CoA <=> NADH + H+ + 3alpha,7alpha,12alpha-Trihydroxy-5beta-24-oxocholestanoyl-CoA  (cytosol_0)
   Genes: XNR_2160 or XNR_0300 or XNR_0767 or XNR_0454 or XNR_5241 or XNR_1452

8. 3alpha 7alpha 24 trihydroxy 5beta cholestanoyl CoA NAD plus oxidoreductase c (rxn03287_c), EC 1.1.1.35
   NAD + 3alpha,7alpha,24-Trihydroxy-5beta-cholestanoyl-CoA <=> NADH + H+ + 3alpha,7alpha-Dihydroxy-5beta-24-oxocholestanoyl-CoA  (cytosol_0)
   Genes: XNR_0454 or XNR_1452 or XNR_5241 or XNR_0767 or XNR_0300 or XNR_2160

9. Propanoyl-CoA:acetyl-CoA C-acyltransferase (rxn14138_c), EC 2.3.1.176
   Propionyl-CoA + Chenodeoxycholoyl-CoA <=> CoA + 3alpha,7alpha-Dihydroxy-5beta-24-oxocholestanoyl-CoA  (cytosol_0)
   Genes: XNR_5781

Genes: XNR_0199, XNR_4567, XNR_1346, XNR_4150, XNR_0152, XNR_0335, XNR_5781, XNR_2160, XNR_0300, XNR_0767, XNR_0454, XNR_5241, XNR_1452